Arginine and proline metabolism in Mycobacterium komanii GPK 1020
Subsystem of EMBL GEMs Mycobacterium komanii GPK 1020, a genome-scale metabolic model of Mycobacterium komanii GPK 1020. It holds 31 reactions and 31 genes.
The model file names no subsystems; reactions are grouped by the subsystem or pathway that their identifiers have in BiGG, VMH, KEGG or MetaCyc, so a group may be only a fragment of its pathway.

- N2-Acetyl-L-ornithine + H2O → Acetate + Ornithine in the cytosol. Acetylornithine deacetylase (EC 3.5.1.16), encoded by WP_090274066.1.
- Carbamoyl phosphate + Ornithine ⇌ L-Citrulline + H+ + Phosphate in the cytosol. Ornithine carbamoyltransferase (EC 2.1.3.3), encoded by WP_090275024.1.
- L-Aspartate + ATP + L-Citrulline → AMP + N(omega)-(L-Arginino)succinate + H+ + Diphosphate in the cytosol. Argininosuccinate synthase (EC 6.3.4.5), encoded by WP_090275027.1.
- N(omega)-(L-Arginino)succinate ⇌ L-Arginine + Fumarate in the cytosol. Argininosuccinate lyase (EC 4.3.2.1), encoded by WP_090275029.1.
- L-Arginine + H+ → Agmatine + CO2 in the cytosol. Arginine decarboxylase (EC 4.1.1.19), encoded by WP_090277562.1.
- Agmatine + H2O → Putrescine + Urea in the cytosol. Agmatinase (EC 3.5.3.11), encoded by WP_090276251.1 or WP_090281209.1.
- 2-Oxoglutarate + Putrescine → 4-Aminobutanal + L-Glutamate in the cytosol. Putrescine Transaminase (EC 2.6.1.82), encoded by WP_090278368.1.
- 4-Aminobutanal + H2O + NAD+ → 4-Aminobutanoate + 2 H+ + NADH in the cytosol. Aminobutyraldehyde dehydrogenase (EC 1.2.1.3), encoded by WP_090277730.1 or WP_090278997.1.
- 4-Aminobutanoate + 2-Oxoglutarate → L-Glutamate + Succinic semialdehyde in the cytosol. 4-aminobutyrate transaminase (EC 2.6.1.19), encoded by WP_090278368.1 or WP_090278995.1 or WP_090281665.1.
- Acetyl-CoA + L-Glutamate → N-Acetyl-L-glutamate + CoA + H+ in the cytosol. N-acetylglutamate synthase (EC 2.3.1.1), encoded by WP_090274832.1 or WP_090275018.1.
- N-Acetyl-L-glutamate + ATP → N-Acetyl-L-glutamyl 5-phosphate + ADP in the cytosol. Acetylglutamate kinase (EC 2.7.2.8), encoded by WP_090275020.1.
- N-Acetyl-L-glutamate 5-semialdehyde + NADP+ + Phosphate ⇌ N-Acetyl-L-glutamyl 5-phosphate + H+ + NADPH in the cytosol. N-acetyl-g-glutamyl-phosphate reductase (EC 1.2.1.38), encoded by WP_090275016.1.
- N2-Acetyl-L-ornithine + 2-Oxoglutarate ⇌ N-Acetyl-L-glutamate 5-semialdehyde + L-Glutamate in the cytosol. Acetylornithine transaminase (EC 2.6.1.11), encoded by WP_090275022.1.
- N-Acetyl-L-glutamate 5-semialdehyde + H2O → Acetate + L-Glutamate 5-semialdehyde in the cytosol. N-acetylornithine deacetylase, encoded by WP_090274066.1.
- L-Glutamate 5-semialdehyde → 1-Pyrroline-5-carboxylate + H+ + H2O in the cytosol. L-glutamate 5-semialdehyde dehydratase (spontaneous), spontaneous (no gene).
- 1-Pyrroline-5-carboxylate + 2 H2O + NAD+ → L-Glutamate + H+ + NADH in the cytosol. 1-pyrroline-5-carboxylate dehydrogenase (EC 1.5.1.12), encoded by WP_090275804.1.
- ATP + L-Glutamate → ADP + L-Glutamate 5-phosphate in the cytosol. Glutamate 5-kinase (EC 2.7.2.11), encoded by WP_090274252.1.
- L-Glutamate 5-phosphate + H+ + NADPH → L-Glutamate 5-semialdehyde + NADP+ + Phosphate in the cytosol. Glutamate-5-semialdehyde dehydrogenase (EC 1.2.1.41), encoded by WP_090274233.1.
- L-Glutamate 5-phosphate + H+ + NADH → L-Glutamate 5-semialdehyde + NAD+ + Phosphate in the cytosol. Glutamate 5 semialdehyde dehydrogenase (EC 1.2.1.41), encoded by WP_090274233.1.
- 1-Pyrroline-5-carboxylate + 2 H+ + NADPH → NADP+ + L-Proline in the cytosol. Pyrroline-5-carboxylate reductase (EC 1.5.1.2), encoded by WP_090276757.1.
- FAD + L-Proline → 1-Pyrroline-5-carboxylate + FADH2 + H+ in the cytosol. Proline dehydrogenase (EC 1.5.99.8), encoded by WP_090275806.1.
- 1-Pyrroline-5-carboxylate + 2 H+ + NADH → NAD+ + L-Proline in the cytosol. Pyrroline-5-carboxylate reductase(nadh) (EC 1.5.99.8), encoded by WP_090276757.1.
- H2O + NAD+ + Succinic semialdehyde → 2 H+ + NADH + Succinate in the cytosol. Succinate-semialdehyde dehydrogenase (NAD) (EC 1.2.1.24), encoded by WP_090277126.1 or WP_090278370.1.
- H2O + NADP+ + Succinic semialdehyde → 2 H+ + NADPH + Succinate in the cytosol. Succinate-semialdehyde dehydrogenase (NADP) (EC 1.2.1.79), encoded by WP_090275678.1 or WP_090276208.1 or WP_090278370.1.
- L-Arginine + Pyruvate ⇌ L-Alanine + 2-Oxoarginine in the cytosol. L Arginine pyruvate transaminase (EC 2.6.1.84), encoded by WP_090278283.1.
- H+ + 2-Oxoarginine → CO2 + 4-Guanidinobutanal in the cytosol. Oxoarginine decarboxylase (EC 4.1.1.75), encoded by WP_090279650.1.
- H2O + NAD+ + 4-Guanidinobutanal → 2 H+ + NADH + 4 Guanidinobutanoate in the cytosol. 4 Guanidinobutanoate (EC 1.2.1.54), no gene assigned.
- H2O + 4 Guanidinobutanoate → 4-Aminobutanoate + Urea in the cytosol. 4-Guanidinobutanoate amidinohydrolase (EC 3.5.3.7), encoded by WP_090281209.1.
- H+ + Ornithine → CO2 + Putrescine in the cytosol. Ornithine Decarboxylase (EC 4.1.1.17), encoded by WP_090277562.1.
- 2-Oxoglutarate + Ornithine → L-Glutamate + L-Glutamate 5-semialdehyde in the cytosol. Ornithine transaminase (EC 2.6.1.13), encoded by WP_090279259.1.
- 2 ATP + L-Glutamine + H2O + Bicarbonate → 2 ADP + Carbamoyl phosphate + L-Glutamate + 2 H+ + Phosphate in the cytosol. Carbamoyl-phosphate synthase (glutamine-hydrolysing) (EC 6.3.5.5), encoded by WP_090278802.1 or WP_090278803.1.

Genes: WP_090278368.1, WP_090278995.1, WP_090281665.1, WP_090277730.1, WP_090278997.1, WP_090275020.1, WP_090274832.1, WP_090275018.1, WP_090274066.1, WP_090275022.1, WP_090276251.1, WP_090281209.1, WP_090275016.1, WP_090277562.1, WP_090275029.1, WP_090275027.1, WP_090278283.1, WP_090278802.1, WP_090278803.1, WP_090274233.1, WP_090274252.1, WP_090279650.1, WP_090275024.1, WP_090279259.1, WP_090275804.1, WP_090276757.1, WP_090275806.1, WP_090277126.1, WP_090278370.1, WP_090275678.1, WP_090276208.1